De Novo Triacylglycerol Biosynthesis TG(14:1(9Z)/24:0/18:4(6Z,9Z,12Z,15Z)) (PW136721)

Organism: Mus musculus
Category: Metabolic
Propagated by homology from PW021649

Description
A triglyceride (TG, triacylglycerol, TAG, or triacylglyceride) is an ester derived from glycerol and three fatty acids. Triglycerides are the main constituents of body fat in humans and other animals, as well as vegetable fat. They are also present in the blood to enable the bidirectional transference of adipose fat and blood glucose from the liver, and are a major component of human skin oils. (Wikipedia) De novo biosynthesis of triglycerides is also known as the phosphatidic acid pathway, and it is mainly associated with the liver and adipose tissue. All membrane-localized enzymes are coloured dark green in the image. First, dihydroxyacetone phosphate (or glycerone phosphate) from glycolysis is used by the cytosolic enzyme glycerol-3-phosphate dehydrogenase [NAD(+)] to synthesize sn-glycerol 3-phosphate. Second, the mitochondrial outer membrane enzyme glycerol-3-phosphate acyltransferase esterifies an acyl-group to the sn-1 position of sn-glycerol 3-phosphate to form 1-acyl-sn-glycerol 3-phosphate (lysophosphatidic acid or LPA). The next three steps are localized to the endoplasmic reticulum membrane. The enzyme 1-acyl-sn-glycerol-3-phosphate acyltransferase converts LPA into phosphatidic acid (1,2-diacyl-sn-glycerol 3-phosphate) by esterifying an acyl-group to the sn-2 position of the glycerol backbone. Next, magnesium-dependent phosphatidate phosphatase catalyzes the conversion of phosphatidic acid into diacylglycerol. Last, the enzyme diacylglycerol O-acyltransferase synthesizes triacylglycerol from diacylglycerol and a fatty acyl-CoA.

Reactions among these elements
1. Dihydroxyacetone phosphate + NADH => Glycerol 3-phosphate + NAD; catalysed by Glycerol-3-phosphate dehydrogenase [NAD(+)], cytoplasmic (Gpd1)
2. Myristoleoyl-CoA + Glycerol 3-phosphate => Coenzyme A + LysoPA(14:1(9Z)/0:0); catalysed by Glycerol-3-phosphate acyltransferase (Gpam)
3. LysoPA(14:1(9Z)/0:0) + Tetracosanoyl-CoA   => Coenzyme A + PA(14:1(9Z)/24:0); catalysed by 1-Acyl-sn-glycerol-3-phosphate acyltransferase (Agpat2)
4. PA(14:1(9Z)/24:0) + Water => DG(14:1(9Z)/24:0/0:0) + Phosphate; catalysed by Phosphatidate phosphatase (Lpin1)
5. DG(14:1(9Z)/24:0/0:0) + Stearidonoyl-CoA => TG(14:1(9Z)/24:0/18:4(6Z,9Z,12Z,15Z)) + Coenzyme A; catalysed by Diacylglycerol O-acyltransferase

Proteins
Glycerol-3-phosphate dehydrogenase [NAD(+)], cytoplasmic (Gpd1, P13707); Glycerol-3-phosphate dehydrogenase [NAD(+)], cytoplasmic (Gpd1, Q5DTS5); Glycerol-3-phosphate acyltransferase; 1-acyl-sn-glycerol-3-phosphate acyltransferase

Genes in the diagram
Gpam, Agpat1, Lpin1, Dgat1

Metabolites
Coenzyme A; DG(14:1(9Z)/24:0/0:0); Dihydroxyacetone phosphate; Glycerol 3-phosphate; Hydrogen Ion; LysoPA(14:1(9Z)/0:0); Myristoleoyl-CoA; NAD; NADH; PA(14:1(9Z)/24:0); Phosphate; Stearidonoyl-CoA; Tetracosanoyl-CoA  ; TG(14:1(9Z)/24:0/18:4(6Z,9Z,12Z,15Z)); Water